One subsystem of filtered-Reactions.tbl (DriesClose/Validation-PaRMMoSaHN), a genome-scale metabolic model of an organism or community that the file does not name: 7 reactions and 4 genes.

1. L-Glutamate:NAD+ oxidoreductase (deaminating), EC 1.4.1.2
   H2O + NAD + L-Glutamate ⇌ H+ + NH3 + NADH + 2-Oxoglutarate  (cytosol)
   Genes: BCPNCO_03940
   KEGG R00243; MetaNetX MNXR100085

2. Butyryl-CoA dehydrogenase (Etf complex), EC 1.3.1.109
   2 NADH + Crotonyl-CoA + 2 Oxidizedferredoxin → 2 NAD + Butyryl-CoA + 2 Reducedferredoxin  (cytosol)
   Genes: BCPNCO_12975 or BCPNCO_13890

3. Butanoyl-CoA:acetate CoA-transferase, EC 2.8.3.8
   Acetate + Butyryl-CoA ⇌ Acetyl-CoA + Butyrate  (cytosol)
   Genes: BCPNCO_19945
   KEGG R01179; MetaNetX MNXR106854

4. Acetoacetyl-CoA:acetate CoA-transferase, EC 2.8.3.8
   Acetoacetyl-CoA + Acetate ⇌ Acetyl-CoA + Acetoacetate  (cytosol)
   Genes: BCPNCO_19945
   KEGG R01359; MetaNetX MNXR95193

5. 3-hydroxy-5-oxohexanoyl-CoA:acetate CoA-transferase, EC 2.8.3.8
   H+ + Acetyl-CoA + 3-Hydroxy-5-oxohexanoate ⇌ Acetate + 3-Hydroxy-5-oxohexanoyl-CoA  (cytosol)
   Genes: BCPNCO_19945
   KEGG R07832; MetaNetX MNXR111417

6. Acyl-CoA:acetate CoA-transferase, EC 2.8.3.8
   Acetate + Acyl-CoA → H+ + Acetyl-CoA + Alkanate  (cytosol)
   Genes: BCPNCO_19945
   KEGG R00393; MetaNetX MNXR106511

7. Acetyl-CoA:hexanoate-CoA transferase, EC 2.8.3.8
   Acetyl-CoA + Hexanoate ⇌ Acetate + Hexanoyl-CoA  (cytosol)
   Genes: BCPNCO_19945

Subsystem: L-glutamate degradation XI (reductive Stickland reaction)